bigg_iAF692-sbml3 (dengxiao01/model_contorl): Reactions with no subsystem
Organism: Methanosarcina barkeri str. Fusaro
7 reactions and 11 genes.

1. mnxr01c2
   PMF <-> H(+)  (extracellular region)
   Genes: none (spontaneous)

2. mnxr01c3
   PMF <-> H(+)  (cytoplasm)
   Genes: none (spontaneous)

3. mnxr145783c3
   32 ATP + Nitrogen + 8 Ferredoxin (reduced) 2[4Fe-4S] + 32 H2O -> H2 + 32 ADP + 2 NH4(+) + 8 Ferredoxin (oxidized) 2[4Fe-4S] + 32 phosphate  (cytoplasm)
   Genes: (nifH;Mbar_A2281 and Mbar_A2278 and Mbar_A2277 and Mbar_A2276) or (nifH;Mbar_A0171 and Mbar_A0168 and Mbar_A0167)
   MetaNetX MNXR145783

4. mnxr146140c3
   5-phospho-alpha-D-ribose 1-diphosphate + H2O -> H(+) + alpha-D-ribose 1,5-bisphosphate + phosphate  (cytoplasm)
   MetaNetX MNXR146140

5. mnxr191186c3, EC 5.3.1.29
   alpha-D-ribose 1,5-bisphosphate -> D-Ribulose 1,5-bisphosphate  (cytoplasm)
   Genes: thi4;Mbar_A2100
   MetaNetX MNXR191186

6. mnxr153462c3
   2 Coenzyme ferredoxin 420-2 (oxidized) + 2 H2O <-> O2 + 2 Coenzyme ferredoxin 420-2 (reduced)  (cytoplasm)
   Genes: Mbar_A3353 or Flavodoxin
   MetaNetX MNXR153462

7. mnxr190724c3, EC 3.8.1.8
   Atrazine + H2O -> Hydroxyatrazine + chloride  (cytoplasm)
   Genes: dadD;Mbar_A3252
   MetaNetX MNXR190724